A KEGG organism pathway
Organism: Leptospira tipperaryensis (Prokaryotes > Bacteria > Spirochaetota > Leptospira) (part 2 of 2)
The steps and any description are KEGG's general ones. This genome's genes are matched to them by orthology.

## Further reactions
- Phenylpyruvate <=> L-Phenylalanine. L-Phenylalanine + 2-Oxoglutarate <=> Phenylpyruvate + L-Glutamate (R00694, EC 2.6.1.1, 2.6.1.9). Catalysed by aspartate aminotransferase: A0128_09175; histidinol-phosphate aminotransferase: A0128_13110.
- L-Arogenate <=> L-Phenylalanine. L-Arogenate <=> L-Phenylalanine + H2O + CO2 (R00691, EC 4.2.1.51). Catalysed by chorismate mutase / prephenate dehydratase: A0128_05580.
- L-Glutamate + L-Cysteine => gamma-L-Glutamyl-L-cysteine. ATP + L-Glutamate + L-Cysteine <=> ADP + Orthophosphate + gamma-L-Glutamyl-L-cysteine (R00894, EC 6.3.2.2). Catalysed by glutamate---cysteine ligase: A0128_09065.
- trans,trans-Farnesyl diphosphate <=> di-trans,poly-cis-Undecaprenyl diphosphate. trans,trans-Farnesyl diphosphate + 8 Isopentenyl diphosphate <=> di-trans,poly-cis-Undecaprenyl diphosphate + 8 Diphosphate (R06447, EC 2.5.1.31). Catalysed by undecaprenyl diphosphate synthase: A0128_06385.
- trans,trans-Farnesyl diphosphate <=> all-trans-Octaprenyl diphosphate. trans,trans-Farnesyl diphosphate + 5 Isopentenyl diphosphate <=> all-trans-Octaprenyl diphosphate + 5 Diphosphate (R09248, EC 2.5.1.90). Catalysed by octaprenyl-diphosphate synthase: A0128_03445.
- Acetaldehyde <=> Acetate. Acetaldehyde + NAD+ + H2O <=> Acetate + NADH + H+ (R00710, EC 1.2.1.3). Catalysed by aldehyde dehydrogenase (NAD+): A0128_15090.
- Acetate <=> Acetyl-CoA. ATP + Acetate + CoA <=> AMP + Diphosphate + Acetyl-CoA (R00235, EC 6.2.1.1). Catalysed by acetyl-CoA synthetase: A0128_18905.
- Propanoyl-CoA + Acetyl-CoA <=> 2-Methylacetoacetyl-CoA. Propanoyl-CoA + Acetyl-CoA <=> CoA + 2-Methylacetoacetyl-CoA (R00927, EC 2.3.1.16). Catalysed by acetyl-CoA acyltransferase: A0128_01130, A0128_12005.
- Malonyl-CoA <=> Dodecanoyl-[acyl-carrier protein]. Malonyl-CoA + Acetyl-CoA <=> Dodecanoyl-[acyl-carrier protein] (R11671). Catalysed by 3-oxoacyl-[acyl-carrier protein] reductase: A0128_00085, A0128_05670, A0128_07330, fabG (A0128_10615), A0128_14380, A0128_16300.
- 4-Hydroxybenzoyl-CoA <=> 4-Hydroxybenzoate. 4-Hydroxybenzoyl-CoA + H2O <=> 4-Hydroxybenzoate + CoA (R01301, EC 3.1.2.23). Catalysed by 4-hydroxybenzoyl-CoA thioesterase: A0128_05635.
- L-Aspartate <=> Oxaloacetate. L-Aspartate + 2-Oxoglutarate <=> Oxaloacetate + L-Glutamate (R00355, EC 2.6.1.1). Catalysed by aspartate aminotransferase: A0128_09175.
- Oxaloacetate <=> Phosphoenolpyruvate. ATP + Oxaloacetate <=> ADP + Phosphoenolpyruvate + CO2 (R00341, EC 4.1.1.49). Catalysed by phosphoenolpyruvate carboxykinase (ATP): A0128_18285.
- Pyruvate <=> Phosphoenolpyruvate. ATP + Pyruvate <=> ADP + Phosphoenolpyruvate (R00200, EC 2.7.1.40). Catalysed by pyruvate kinase: A0128_05715, A0128_21655.
- Pyruvate <=> Acetyl-CoA. Pyruvate + CoA + NAD+ <=> Acetyl-CoA + CO2 + NADH + H+ (R00209, EC 1.2.1.104). Catalysed by pyruvate dehydrogenase E1 component subunit alpha: A0128_08695; pyruvate dehydrogenase E1 component subunit beta: A0128_08690; dihydrolipoyl dehydrogenase: A0128_05480, A0128_12175; pyruvate dehydrogenase E2 component (dihydrolipoyllysine-residue acetyltransferase): A0128_08685.
- 4-Coumarate <=> 4-Hydroxystyrene. 4-Coumarate <=> 4-Hydroxystyrene + CO2 (R02952, EC 4.1.1.102). Catalysed by flavin prenyltransferase: A0128_10170.
- L-Tyrosine <=> 3-(4-Hydroxyphenyl)pyruvate. L-Tyrosine + 2-Oxoglutarate <=> 3-(4-Hydroxyphenyl)pyruvate + L-Glutamate (R00734, EC 2.6.1.1, 2.6.1.9). Catalysed by aspartate aminotransferase: A0128_09175; histidinol-phosphate aminotransferase: A0128_13110.
- Dimethylallyl diphosphate <=> tRNA containing 6-isopentenyladenosine. Dimethylallyl diphosphate + tRNA adenine <=> Diphosphate + tRNA containing 6-isopentenyladenosine (R01122, EC 2.5.1.75). Catalysed by tRNA dimethylallyltransferase: A0128_07165.
- Dimethylallyl diphosphate <=> 1-Hydroxy-2-methyl-2-butenyl 4-diphosphate. Dimethylallyl diphosphate + 2 Oxidized ferredoxin + H2O <=> 1-Hydroxy-2-methyl-2-butenyl 4-diphosphate + 2 Reduced ferredoxin + 2 H+ (R08210, EC 1.17.7.4). Catalysed by 4-hydroxy-3-methylbut-2-en-1-yl diphosphate reductase: A0128_09755.
- Chorismate <=> 3-[(1-Carboxyvinyl)oxy]benzoate. Chorismate <=> 3-[(1-Carboxyvinyl)oxy]benzoate + H2O (R10666, EC 4.2.1.151). Catalysed by chorismate dehydratase: A0128_04440.
- Dehypoxanthine futalosine <=> Cyclic dehypoxanthine futalosine. Dehypoxanthine futalosine + S-Adenosyl-L-methionine <=> Cyclic dehypoxanthine futalosine + 5'-Deoxyadenosine + L-Methionine (R08588, EC 1.21.98.1). Catalysed by cyclic dehypoxanthinyl futalosine synthase: A0128_12070.
- Cyclic dehypoxanthine futalosine <=> 1,4-Dihydroxy-6-naphthoate. Cyclic dehypoxanthine futalosine <=> 1,4-Dihydroxy-6-naphthoate + Glycerone (R08589, EC 4.1.99.29). Catalysed by 5,8-dihydroxy-2-naphthoate synthase: A0128_19375.
- L-Valine <=> 3-Methyl-2-oxobutanoic acid. L-Valine + Pyruvate <=> 3-Methyl-2-oxobutanoic acid + L-Alanine (R01215, EC 2.6.1.66). Catalysed by valine--pyruvate aminotransferase: A0128_00785; alanine-synthesizing transaminase: A0128_13185, A0128_18565.
- 2-Oxoglutarate <=> Succinyl-CoA. 2-Oxoglutarate + CoA + NAD+ <=> Succinyl-CoA + CO2 + NADH + H+ (R08549, EC 1.2.1.105). Catalysed by 2-oxoglutarate dehydrogenase E1 component: A0128_05485; dihydrolipoyl dehydrogenase: A0128_05480, A0128_12175; 2-oxoglutarate dehydrogenase E2 component (dihydrolipoamide succinyltransferase): A0128_05475.
- L-Glutamate <=> 2-Oxoglutarate. 2 L-Glutamate + NADP+ <=> L-Glutamine + 2-Oxoglutarate + NADPH + H+ (R00114, EC 1.4.1.13). Catalysed by glutamate synthase (NADPH) large chain: A0128_06205.
- L-Glutamate <=> L-Glutamyl 5-phosphate. ATP + L-Glutamate <=> ADP + L-Glutamyl 5-phosphate (R00239, EC 2.7.2.11). Catalysed by glutamate 5-kinase: A0128_14415.
- L-Glutamate <=> N-Acetyl-L-glutamate. Acetyl-CoA + L-Glutamate <=> CoA + N-Acetyl-L-glutamate (R00259, EC 2.3.1.1). Catalysed by amino-acid N-acetyltransferase: A0128_05645; glutamate N-acetyltransferase / amino-acid N-acetyltransferase: A0128_01175.
- N-Acetyl-L-glutamate <=> N-Acetyl-L-glutamate 5-phosphate. ATP + N-Acetyl-L-glutamate <=> ADP + N-Acetyl-L-glutamate 5-phosphate (R02649, EC 2.7.2.8). Catalysed by acetylglutamate kinase: A0128_12020, A0128_20735.
- Uroporphyrinogen I <=> Coproporphyrinogen I. Uroporphyrinogen I <=> Coproporphyrinogen I + 4 CO2 (R04972, EC 4.1.1.37). Catalysed by uroporphyrinogen decarboxylase: A0128_19425.
- Coproporphyrinogen III <=> Coproporphyrin III. Coproporphyrinogen III + 3 Oxygen <=> Coproporphyrin III + 3 Hydrogen peroxide (R04178, EC 1.3.3.15). Catalysed by protoporphyrinogen/coproporphyrinogen III oxidase: A0128_19440.
- Heme <=> Heme O. Heme + H2O + trans,trans-Farnesyl diphosphate <=> Heme O + Diphosphate (R07411, EC 2.5.1.141). Catalysed by heme o synthase: A0128_18335.
- Heme O <=> Heme A. Heme O + H2O + 2 Acceptor <=> Heme A + 2 Reduced acceptor (R07412, EC 1.17.99.9). Catalysed by heme a synthase: A0128_18330.
- Heme <=> Biliverdin. Heme + 6 Reduced ferredoxin + 3 Oxygen + 6 H+ <=> Biliverdin + Fe2+ + CO + 6 Oxidized ferredoxin + 3 H2O (R11579, EC 1.14.15.20). Catalysed by heme oxygenase (biliverdin-producing, ferredoxin): A0128_21105.
- 3-Phospho-D-glycerate <=> 3-Phospho-D-glyceroyl phosphate. ATP + 3-Phospho-D-glycerate <=> ADP + 3-Phospho-D-glyceroyl phosphate (R01512, EC 2.7.2.3). Catalysed by phosphoglycerate kinase: pgk (A0128_07775).
- 3-Phospho-D-glycerate <=> 3-Phosphonooxypyruvate. 3-Phospho-D-glycerate + NAD+ <=> 3-Phosphonooxypyruvate + NADH + H+ (R01513, EC 1.1.1.95). Catalysed by D-3-phosphoglycerate dehydrogenase / 2-oxoglutarate reductase: A0128_07315, A0128_10910.
- L-Serine <=> O-Phospho-L-serine. O-Phospho-L-serine + H2O <=> L-Serine + Orthophosphate (R00582, EC 3.1.3.3). Catalysed by phosphoserine phosphatase: A0128_09250.
- O-Phospho-L-serine <=> 3-Phosphonooxypyruvate. O-Phospho-L-serine + 2-Oxoglutarate <=> 3-Phosphonooxypyruvate + L-Glutamate (R04173, EC 2.6.1.52). Catalysed by phosphoserine aminotransferase: A0128_18080.
- L-Homocysteine <=> L-Methionine. 5-Methyltetrahydrofolate + L-Homocysteine <=> Tetrahydrofolate + L-Methionine (R00946, EC 2.1.1.13). Catalysed by 5-methyltetrahydrofolate--homocysteine methyltransferase: metH (A0128_20705).
- 2-(2'-Methylthio)ethylmalic acid <=> 3-(2'-Methylthio)ethylmalic acid (R08620, EC 4.2.1.170). Catalysed by 3-isopropylmalate/(R)-2-methylmalate dehydratase large subunit: A0128_03345, A0128_09015.
- 2-Oxo-5-methylthiopentanoic acid <=> Homomethionine. 2-Oxo-5-methylthiopentanoic acid + L-Amino acid <=> Homomethionine + 2-Oxo acid (R08622, EC 2.6.1.-). Catalysed by branched-chain amino acid aminotransferase: A0128_19335.
- D-Glycerate <=> 2-Phospho-D-glycerate. D-Glycerate + ATP <=> 2-Phospho-D-glycerate + ADP (R08572, EC 2.7.1.165). Catalysed by glycerate 2-kinase: A0128_11260.
- 2-Phospho-D-glycerate <=> Phosphoenolpyruvate. 2-Phospho-D-glycerate <=> Phosphoenolpyruvate + H2O (R00658, EC 4.2.1.11). Catalysed by enolase 1/2/3: eno (A0128_11000).
- 2-Phospho-D-glycerate <=> 3-Phospho-D-glycerate (R01518, EC 5.4.2.11, 5.4.2.12). Catalysed by 2,3-bisphosphoglycerate-independent phosphoglycerate mutase: A0128_17520; 2,3-bisphosphoglycerate-dependent phosphoglycerate mutase: A0128_21270.
- Ammonia <=> L-Glutamine. L-Glutamine + H2O <=> L-Glutamate + Ammonia (R00256, EC 3.5.1.2, 6.3.5.5). Catalysed by carbamoyl-phosphate synthase large subunit: A0128_05160; carbamoyl-phosphate synthase small subunit: A0128_05510; phosphoribosylformylglycinamidine synthase subunit PurQ / glutaminase: A0128_15545.
- L-Proline <=> (S)-1-Pyrroline-5-carboxylate. L-Proline + NAD+ <=> (S)-1-Pyrroline-5-carboxylate + NADH + H+ (R01248, EC 1.5.1.2). Catalysed by pyrroline-5-carboxylate reductase: A0128_12470.
- L-Proline <=> (S)-1-Pyrroline-5-carboxylate. L-Proline + NADP+ <=> (S)-1-Pyrroline-5-carboxylate + NADPH + H+ (R01251, EC 1.5.1.2). Catalysed by pyrroline-5-carboxylate reductase: A0128_12470.
- L-Proline <=> (S)-1-Pyrroline-5-carboxylate. L-Proline + Quinone <=> (S)-1-Pyrroline-5-carboxylate + Hydroquinone (R01253, EC 1.5.5.2). Catalysed by proline dehydrogenase: A0128_04080; RHH-type transcriptional regulator, proline utilization regulon repressor / proline dehydrogenase / delta 1-pyrroline-5-carboxylate dehydrogenase: A0128_04075.
- ATP + Glycerol <=> ADP + sn-Glycerol 3-phosphate (R00847, EC 2.7.1.30). Catalysed by glycerol kinase: A0128_04380, A0128_09130.
- Links D-Glyceraldehyde and D-Glycerate. D-Glyceraldehyde + NAD+ + H2O <=> D-Glycerate + NADH + H+ (R01752, EC 1.2.1.3). Catalysed by aldehyde dehydrogenase (NAD+): A0128_15090.
- Links Triacylglycerol and 1,2-Diacyl-sn-glycerol. Triacylglycerol + H2O <=> 1,2-Diacyl-sn-glycerol + Fatty acid (R02250, EC 3.1.1.3). Catalysed by triacylglycerol lipase: A0128_02985, A0128_02990, A0128_17330.
- CDP-diacylglycerol <=> Phosphatidylserine. CDP-diacylglycerol + L-Serine <=> CMP + Phosphatidylserine (R01800, EC 2.7.8.8). Catalysed by CDP-diacylglycerol---serine O-phosphatidyltransferase: A0128_14510.
- Phosphatidylserine <=> Phosphatidylethanolamine. Phosphatidylserine <=> Phosphatidylethanolamine + CO2 (R02055, EC 4.1.1.65). Catalysed by phosphatidylserine decarboxylase: A0128_11655.
- Phosphatidate <=> CDP-diacylglycerol. CTP + Phosphatidate <=> Diphosphate + CDP-diacylglycerol (R01799, EC 2.7.7.41). Catalysed by phosphatidate cytidylyltransferase: A0128_04155, A0128_06390.
- Phosphatidate <=> 1-Acyl-sn-glycerol 3-phosphate. Phosphatidate + CoA <=> 1-Acyl-sn-glycerol 3-phosphate + Acyl-CoA (R02241, EC 2.3.1.51). Catalysed by 1-acyl-sn-glycerol-3-phosphate acyltransferase: A0128_00370, A0128_12325.
- ADP <=> ATP. ATP + NDP <=> ADP + Nucleoside triphosphate (R00331, EC 2.7.4.6). Catalysed by nucleoside-diphosphate kinase: A0128_18505.
- L-Ornithine <=> L-Glutamate 5-semialdehyde. L-Ornithine + 2-Oxoglutarate <=> L-Glutamate 5-semialdehyde + L-Glutamate (R00667, EC 2.6.1.13). Catalysed by ornithine--oxo-acid transaminase: rocD (A0128_19155).
- L-Glutamate 5-semialdehyde <=> L-Glutamyl 5-phosphate. L-Glutamate 5-semialdehyde + Orthophosphate + NADP+ <=> L-Glutamyl 5-phosphate + NADPH + H+ (R03313, EC 1.2.1.41). Catalysed by glutamate-5-semialdehyde dehydrogenase: A0128_14420.
- N-Acetyl-L-glutamate 5-semialdehyde <=> N-Acetyl-L-glutamate 5-phosphate. N-Acetyl-L-glutamate 5-semialdehyde + Orthophosphate + NADP+ <=> N-Acetyl-L-glutamate 5-phosphate + NADPH + H+ (R03443, EC 1.2.1.38). Catalysed by N-acetyl-gamma-glutamyl-phosphate reductase: A0128_09380.
- S-Adenosylmethioninamine + Putrescine <=> Spermidine. S-Adenosylmethioninamine + Putrescine <=> 5'-Methylthioadenosine + Spermidine (R01920, EC 2.5.1.16). Catalysed by spermidine synthase: A0128_17115, A0128_21500.
- sn-Glycerol 3-phosphate <=> Glycerone phosphate. sn-Glycerol 3-phosphate + NAD+ <=> Glycerone phosphate + NADH + H+ (R00842, EC 1.1.1.94). Catalysed by glycerol-3-phosphate dehydrogenase (NAD(P)+): gpsA (A0128_01875).
- sn-Glycerol 3-phosphate <=> Glycerone phosphate. sn-Glycerol 3-phosphate + NADP+ <=> Glycerone phosphate + NADPH + H+ (R00844, EC 1.1.1.94). Catalysed by glycerol-3-phosphate dehydrogenase (NAD(P)+): gpsA.
- sn-Glycerol 3-phosphate <=> Glycerone phosphate. sn-Glycerol 3-phosphate + FAD <=> Glycerone phosphate + FADH2 (R00848, EC 1.1.5.3). Catalysed by glycerol-3-phosphate dehydrogenase: A0128_09645, A0128_10305.
- sn-Glycerol 3-phosphate <=> 1-Acyl-sn-glycerol 3-phosphate. Acyl phosphate + sn-Glycerol 3-phosphate <=> 1-Acyl-sn-glycerol 3-phosphate + Orthophosphate (R12241, EC 2.3.1.275). Catalysed by acyl phosphate:glycerol-3-phosphate acyltransferase: A0128_12785.
- D-Ribulose 5-phosphate <=> D-Xylulose 5-phosphate (R01529, EC 5.1.3.1). Catalysed by ribulose-phosphate 3-epimerase: A0128_09900.
- 2-Polyprenyl-6-methoxy-1,4-benzoquinone <=> 2-Polyprenyl-3-methyl-6-methoxy-1,4-benzoquinone. 2-Polyprenyl-6-methoxy-1,4-benzoquinone + S-Adenosyl-L-methionine <=> 2-Polyprenyl-3-methyl-6-methoxy-1,4-benzoquinone + S-Adenosyl-L-homocysteine (R08774). Catalysed by demethylmenaquinone methyltransferase / 2-methoxy-6-polyprenyl-1,4-benzoquinol methylase: A0128_20985.
- D-Fructose 6-phosphate <=> D-Fructose 1,6-bisphosphate. ATP + D-Fructose 6-phosphate <=> ADP + D-Fructose 1,6-bisphosphate (R00756, EC 2.7.1.11). Catalysed by 6-phosphofructokinase 1: A0128_20720.
- D-Fructose 1,6-bisphosphate <=> Glycerone phosphate + D-Glyceraldehyde 3-phosphate (R01068, EC 4.1.2.13). Catalysed by fructose-bisphosphate aldolase, class I: A0128_07220.
- D-Glyceraldehyde 3-phosphate <=> Glycerone phosphate (R01015, EC 5.3.1.1). Catalysed by triosephosphate isomerase (TIM): A0128_07765.
- D-Glyceraldehyde 3-phosphate <=> 3-Phospho-D-glyceroyl phosphate. D-Glyceraldehyde 3-phosphate + Orthophosphate + NAD+ <=> 3-Phospho-D-glyceroyl phosphate + NADH + H+ (R01061, EC 1.2.1.12). Catalysed by glyceraldehyde 3-phosphate dehydrogenase (phosphorylating): A0128_07780.
- D-Glyceraldehyde 3-phosphate + D-Fructose 6-phosphate <=> D-Erythrose 4-phosphate + D-Xylulose 5-phosphate. D-Fructose 6-phosphate + D-Glyceraldehyde 3-phosphate <=> D-Erythrose 4-phosphate + D-Xylulose 5-phosphate (R01067, EC 2.2.1.1). Catalysed by transketolase: A0128_03435, A0128_11745.
- D-Glyceraldehyde 3-phosphate + Sedoheptulose 7-phosphate <=> D-Xylulose 5-phosphate + D-Ribose 5-phosphate. Sedoheptulose 7-phosphate + D-Glyceraldehyde 3-phosphate <=> D-Ribose 5-phosphate + D-Xylulose 5-phosphate (R01641, EC 2.2.1.1). Catalysed by transketolase: A0128_03435, A0128_11745.
- D-Ribose 5-phosphate <=> 5-Phospho-alpha-D-ribose 1-diphosphate. ATP + D-Ribose 5-phosphate <=> AMP + 5-Phospho-alpha-D-ribose 1-diphosphate (R01049, EC 2.7.6.1). Catalysed by ribose-phosphate pyrophosphokinase: A0128_17160, A0128_17350.
- D-Ribose 5-phosphate <=> D-Ribulose 5-phosphate (R01056, EC 5.3.1.6). Catalysed by ribose 5-phosphate isomerase B: A0128_18090.
- D-Glyceraldehyde 3-phosphate + Sedoheptulose 7-phosphate <=> D-Erythrose 4-phosphate + D-Fructose 6-phosphate. Sedoheptulose 7-phosphate + D-Glyceraldehyde 3-phosphate <=> D-Erythrose 4-phosphate + D-Fructose 6-phosphate (R08575, EC 2.2.1.2). Catalysed by transaldolase: A0128_10420.
- D-Fructose 6-phosphate <=> D-Fructose 1,6-bisphosphate. D-Fructose 1,6-bisphosphate + H2O <=> D-Fructose 6-phosphate + Orthophosphate (R00762, EC 3.1.3.11). Catalysed by fructose-1,6-bisphosphatase I: A0128_09605.
- L-2-Aminoadipate <=> 2-Oxoadipate. L-2-Aminoadipate + 2-Oxoglutarate <=> 2-Oxoadipate + L-Glutamate (R01939, EC 2.6.1.39). Catalysed by 2-aminoadipate transaminase: A0128_01240.
- 2-Oxoadipate <=> Glutaryl-CoA. 2-Oxoadipate + CoA + NAD+ <=> Glutaryl-CoA + CO2 + NADH + H+ (R01933, EC 1.2.1.-). Catalysed by dihydrolipoyl dehydrogenase: A0128_05480, A0128_12175; 2-oxoglutarate dehydrogenase E2 component (dihydrolipoamide succinyltransferase): A0128_05475.
- Deacetylcephalosporin C <=> Cephalosporin C. Cephalosporin C + H2O <=> Deacetylcephalosporin C + Acetate (R03062, EC 3.1.1.41). Catalysed by cephalosporin-C deacetylase: A0128_11140.
- Indole <=> L-Tryptophan. L-Serine + Indole <=> L-Tryptophan + H2O (R00674, EC 4.2.1.20). Catalysed by tryptophan synthase alpha chain: A0128_06415; tryptophan synthase beta chain: A0128_06410.
- S-Adenosyl-L-methionine <=> S-Adenosylmethioninamine. S-Adenosyl-L-methionine + H+ <=> S-Adenosylmethioninamine + CO2 (R00178, EC 4.1.1.50). Catalysed by S-adenosylmethionine decarboxylase: A0128_21510.
- Prephenate <=> 3-(4-Hydroxyphenyl)pyruvate. Prephenate + NAD+ <=> 3-(4-Hydroxyphenyl)pyruvate + CO2 + NADH + H+ (R01728, EC 1.3.1.12). Catalysed by prephenate dehydrogenase: A0128_05585.
- Isocitrate <=> Oxalosuccinate. Isocitrate + NADP+ <=> Oxalosuccinate + NADPH + H+ (R01899, EC 1.1.1.42). Catalysed by isocitrate dehydrogenase: A0128_01365, A0128_18515.
- Oxalosuccinate <=> 2-Oxoglutarate. Oxalosuccinate <=> 2-Oxoglutarate + CO2 (R00268, EC 1.1.1.42). Catalysed by isocitrate dehydrogenase: A0128_01365, A0128_18515.
- (S)-Malate <=> Fumarate. (S)-Malate <=> Fumarate + H2O (R01082, EC 4.2.1.2). Catalysed by fumarate hydratase, class II: fumC (A0128_00840).
- D-Glucose 1-phosphate <=> alpha-D-Glucose 6-phosphate (R00959, EC 5.4.2.2). Catalysed by phosphoglucomutase: A0128_09285.
- alpha-D-Glucose 6-phosphate <=> beta-D-Glucose 6-phosphate (R02739, EC 5.3.1.9). Catalysed by glucose-6-phosphate isomerase: A0128_16580.
- alpha-D-Glucose 6-phosphate <=> beta-D-Fructose 6-phosphate (R02740, EC 5.3.1.9). Catalysed by glucose-6-phosphate isomerase: A0128_16580.
- alpha-D-Glucose 6-phosphate <=> D-Fructose 6-phosphate (R13199, EC 5.3.1.9). Catalysed by glucose-6-phosphate isomerase: A0128_16580.
- D-Glucose 1-phosphate <=> D-Glucose 6-phosphate (R08639, EC 5.4.2.2). Catalysed by phosphoglucomutase: A0128_09285.
- D-Glucose 6-phosphate <=> D-Glucose. ATP + D-Glucose <=> ADP + D-Glucose 6-phosphate (R00299, EC 2.7.1.2). Catalysed by glucokinase: A0128_14575.
- D-Glucose 6-phosphate <=> D-Fructose 6-phosphate (R00771, EC 5.3.1.9). Catalysed by glucose-6-phosphate isomerase: A0128_16580.
- 1D-myo-Inositol 3-phosphate <=> myo-Inositol. 1D-myo-Inositol 3-phosphate + H2O <=> myo-Inositol + Orthophosphate (R01187, EC 3.1.3.25). Catalysed by myo-inositol-1(or 4)-monophosphatase: A0128_00135, A0128_01050, A0128_10575.
- L-Homoserine <=> O-Succinyl-L-homoserine. Succinyl-CoA + L-Homoserine <=> CoA + O-Succinyl-L-homoserine (R01777, EC 2.3.1.46). Catalysed by homoserine O-acetyltransferase/O-succinyltransferase: metX (A0128_08825).
- O-Succinyl-L-homoserine <=> Succinate + L-Cystathionine. O-Succinyl-L-homoserine + L-Cysteine <=> L-Cystathionine + Succinate (R03260, EC 2.5.1.48). Catalysed by cystathionine gamma-synthase: A0128_00525.
- Succinate <=> Succinyl-CoA. ATP + Succinate + CoA <=> ADP + Orthophosphate + Succinyl-CoA (R00405, EC 6.2.1.5). Catalysed by succinyl-CoA synthetase alpha subunit: A0128_06065; succinyl-CoA synthetase beta subunit: A0128_06070.
- Succinate <=> Fumarate. Quinone + Succinate <=> Hydroquinone + Fumarate (R02164, EC 1.3.5.1). Catalysed by succinate dehydrogenase flavoprotein subunit: sdhA (A0128_10960); succinate dehydrogenase iron-sulfur subunit: A0128_10965; succinate dehydrogenase cytochrome b subunit: A0128_10955.
- Penicillin <=> 6-Aminopenicillanate. Penicillin + H2O <=> Carboxylate + 6-Aminopenicillanate (R02170, EC 3.5.1.11). Catalysed by penicillin G amidase: A0128_17975.
- Fe-coproporphyrin III <=> Coproporphyrin III. Fe-coproporphyrin III + 2 H+ <=> Coproporphyrin III + Fe2+ (R11329, EC 4.99.1.9). Catalysed by protoporphyrin/coproporphyrin ferrochelatase: A0128_19445.
- Aminofructose 6-phosphate <=> Iminoerythrose 4-phosphate. Aminofructose 6-phosphate + D-Ribose 5-phosphate <=> Iminoerythrose 4-phosphate + Sedoheptulose 7-phosphate (R06590, EC 2.2.1.1). Catalysed by transketolase: A0128_03435, A0128_11745.
- AMP <=> ADP. ATP + AMP <=> 2 ADP (R00127, EC 2.7.4.3). Catalysed by adenylate kinase: A0128_15700.
- IMP <=> 1-(5'-Phosphoribosyl)-5-formamido-4-imidazolecarboxamide. IMP + H2O <=> 1-(5'-Phosphoribosyl)-5-formamido-4-imidazolecarboxamide (R01127, EC 3.5.4.10). Catalysed by phosphoribosylaminoimidazolecarboxamide formyltransferase / IMP cyclohydrolase: purH (A0128_10405).
- IMP <=> Xanthosine 5'-phosphate. IMP + NAD+ + H2O <=> Xanthosine 5'-phosphate + NADH + H+ (R01130, EC 1.1.1.205). Catalysed by IMP dehydrogenase: A0128_08595.
- Xanthosine 5'-phosphate <=> Xanthine. Xanthosine 5'-phosphate + Diphosphate <=> Xanthine + 5-Phospho-alpha-D-ribose 1-diphosphate (R02142, EC 2.4.2.8). Catalysed by hypoxanthine phosphoribosyltransferase: A0128_18930.
- Xanthosine 5'-phosphate <=> Xanthosine. Xanthosine 5'-phosphate + H2O <=> Xanthosine + Orthophosphate (R02719, EC 3.1.3.5). Catalysed by 5'/3'-nucleotidase: A0128_16640.
- Xanthosine <=> Xanthine. Xanthosine + Orthophosphate <=> Xanthine + alpha-D-Ribose 1-phosphate (R02297, EC 2.4.2.1). Catalysed by purine/pyrimidine-nucleoside phosphorylase: A0128_01640.
- Sulfate <=> Adenylyl sulfate. ATP + Sulfate <=> Diphosphate + Adenylyl sulfate (R00529, EC 2.7.7.4). Catalysed by sulfate adenylyltransferase subunit 1: A0128_18735; sulfate adenylyltransferase subunit 2: A0128_18740.
- Ethanol <=> Acetaldehyde. Ethanol + NAD+ <=> Acetaldehyde + NADH + H+ (R00754, EC 1.1.1.1). Catalysed by alcohol dehydrogenase, propanol-preferring: A0128_04240.
- 5-Phosphoribosylamine <=> 5-Phospho-alpha-D-ribose 1-diphosphate. 5-Phosphoribosylamine + Diphosphate + L-Glutamate <=> L-Glutamine + 5-Phospho-alpha-D-ribose 1-diphosphate + H2O (R01072, EC 2.4.2.14). Catalysed by amidophosphoribosyltransferase: A0128_01220.
- L-Leucine <=> 4-Methyl-2-oxopentanoate. L-Leucine + 2-Oxoglutarate <=> 4-Methyl-2-oxopentanoate + L-Glutamate (R01090, EC 2.6.1.42). Catalysed by branched-chain amino acid aminotransferase: A0128_19335.
- Butanoyl-CoA <=> Crotonoyl-CoA. Butanoyl-CoA + FAD <=> FADH2 + Crotonoyl-CoA (R01175, EC 1.3.8.7). Catalysed by acyl-CoA dehydrogenase: A0128_04200, A0128_04625, A0128_08400, A0128_15220, A0128_17435.
- alpha-D-Glucose <=> beta-D-Glucose (R01602, EC 5.1.3.3). Catalysed by aldose 1-epimerase: A0128_09165.
- beta-D-Glucose <=> beta-D-Glucose 6-phosphate. ATP + beta-D-Glucose <=> ADP + beta-D-Glucose 6-phosphate (R01600, EC 2.7.1.2). Catalysed by glucokinase: A0128_14575.
- Apo-[acyl-carrier protein] <=> Acyl-carrier protein. CoA + Apo-[acyl-carrier protein] <=> Adenosine 3',5'-bisphosphate + Acyl-carrier protein (R01625, EC 2.7.8.7). Catalysed by holo-[acyl-carrier protein] synthase: acpS (A0128_06345).
- alpha-D-Glucose <=> alpha-D-Glucose 6-phosphate. ATP + alpha-D-Glucose <=> ADP + alpha-D-Glucose 6-phosphate (R01786, EC 2.7.1.2). Catalysed by glucokinase: A0128_14575.
- N-Acetylornithine <=> N-Acetyl-L-glutamate 5-semialdehyde. N-Acetylornithine + 2-Oxoglutarate <=> N-Acetyl-L-glutamate 5-semialdehyde + L-Glutamate (R02283, EC 2.6.1.11). Catalysed by acetylornithine/N-succinyldiaminopimelate aminotransferase: A0128_09280.
- (S)-3-Hydroxybutanoyl-CoA <=> Crotonoyl-CoA. (S)-3-Hydroxybutanoyl-CoA <=> Crotonoyl-CoA + H2O (R03026, EC 4.2.1.150). Catalysed by short-chain-enoyl-CoA hydratase: A0128_10320, A0128_13035.
- (S)-2-Methylbutanoyl-CoA <=> 2-Methylbut-2-enoyl-CoA. (S)-2-Methylbutanoyl-CoA + Acceptor <=> 2-Methylbut-2-enoyl-CoA + Reduced acceptor (R03172, EC 1.3.8.7). Catalysed by acyl-CoA dehydrogenase: A0128_04200, A0128_04625, A0128_08400, A0128_15220, A0128_17435.
- 5-Phosphoribosylamine <=> 5'-Phosphoribosylglycinamide. ATP + 5-Phosphoribosylamine + Glycine <=> ADP + Orthophosphate + 5'-Phosphoribosylglycinamide (R04144, EC 6.3.4.13). Catalysed by phosphoribosylamine---glycine ligase: A0128_03135.
- 5'-Phosphoribosylglycinamide <=> 5'-Phosphoribosyl-N-formylglycinamide. 10-Formyltetrahydrofolate + 5'-Phosphoribosylglycinamide <=> Tetrahydrofolate + 5'-Phosphoribosyl-N-formylglycinamide (R04325, EC 2.1.2.2). Catalysed by phosphoribosylglycinamide formyltransferase 1: A0128_10400.
- 5'-Phosphoribosyl-N-formylglycinamide <=> 2-(Formamido)-N1-(5'-phosphoribosyl)acetamidine. ATP + 5'-Phosphoribosyl-N-formylglycinamide + L-Glutamine + H2O <=> ADP + Orthophosphate + 2-(Formamido)-N1-(5'-phosphoribosyl)acetamidine + L-Glutamate (R04463, EC 6.3.5.3). Catalysed by phosphoribosylformylglycinamidine synthase subunit PurS: A0128_15550; phosphoribosylformylglycinamidine synthase subunit PurQ / glutaminase: A0128_15545; phosphoribosylformylglycinamidine synthase subunit PurL: A0128_14305.
- 2-(Formamido)-N1-(5'-phosphoribosyl)acetamidine <=> Aminoimidazole ribotide. ATP + 2-(Formamido)-N1-(5'-phosphoribosyl)acetamidine <=> ADP + Orthophosphate + Aminoimidazole ribotide (R04208, EC 6.3.3.1). Catalysed by phosphoribosylformylglycinamidine cyclo-ligase: A0128_13155.
- Aminoimidazole ribotide <=> 5-Carboxyamino-1-(5-phospho-D-ribosyl)imidazole. ATP + Aminoimidazole ribotide + HCO3- <=> ADP + Orthophosphate + 5-Carboxyamino-1-(5-phospho-D-ribosyl)imidazole (R07404, EC 6.3.4.18). Catalysed by 5-(carboxyamino)imidazole ribonucleotide synthase: A0128_14455.
- 5-Carboxyamino-1-(5-phospho-D-ribosyl)imidazole <=> 1-(5-Phospho-D-ribosyl)-5-amino-4-imidazolecarboxylate (R07405, EC 5.4.99.18). Catalysed by 5-(carboxyamino)imidazole ribonucleotide mutase: A0128_14450.
- 1-(5-Phospho-D-ribosyl)-5-amino-4-imidazolecarboxylate <=> 1-(5'-Phosphoribosyl)-5-amino-4-(N-succinocarboxamide)-imidazole. ATP + 1-(5-Phospho-D-ribosyl)-5-amino-4-imidazolecarboxylate + L-Aspartate <=> ADP + Orthophosphate + 1-(5'-Phosphoribosyl)-5-amino-4-(N-succinocarboxamide)-imidazole (R04591, EC 6.3.2.6). Catalysed by phosphoribosylaminoimidazole-succinocarboxamide synthase: A0128_15555.
- 1-(5'-Phosphoribosyl)-5-amino-4-(N-succinocarboxamide)-imidazole <=> 1-(5'-Phosphoribosyl)-5-amino-4-imidazolecarboxamide. 1-(5'-Phosphoribosyl)-5-amino-4-(N-succinocarboxamide)-imidazole <=> Fumarate + 1-(5'-Phosphoribosyl)-5-amino-4-imidazolecarboxamide (R04559, EC 4.3.2.2). Catalysed by adenylosuccinate lyase: A0128_13250.
- 1-(5'-Phosphoribosyl)-5-amino-4-imidazolecarboxamide <=> 1-(5'-Phosphoribosyl)-5-formamido-4-imidazolecarboxamide. 10-Formyltetrahydrofolate + 1-(5'-Phosphoribosyl)-5-amino-4-imidazolecarboxamide <=> Tetrahydrofolate + 1-(5'-Phosphoribosyl)-5-formamido-4-imidazolecarboxamide (R04560, EC 2.1.2.3). Catalysed by phosphoribosylaminoimidazolecarboxamide formyltransferase / IMP cyclohydrolase: purH.
- 5'-Phosphoribosylglycinamide <=> 5'-Phosphoribosyl-N-formylglycinamide. Formate + ATP + 5'-Phosphoribosylglycinamide <=> ADP + Orthophosphate + 5'-Phosphoribosyl-N-formylglycinamide (R06974, EC 6.3.1.21). Catalysed by phosphoribosylglycinamide formyltransferase 2: purT (A0128_19050).
- 2-Octaprenyl-6-methoxy-1,4-benzoquinone <=> 2-Octaprenyl-3-methyl-6-methoxy-1,4-benzoquinone. 2-Octaprenyl-6-methoxy-1,4-benzoquinone + S-Adenosyl-L-methionine <=> 2-Octaprenyl-3-methyl-6-methoxy-1,4-benzoquinone + S-Adenosyl-L-homocysteine (R04990). Catalysed by demethylmenaquinone methyltransferase / 2-methoxy-6-polyprenyl-1,4-benzoquinol methylase: A0128_20985.
- Lathosterol <=> 7-Dehydrocholesterol. Lathosterol + 2 Ferrocytochrome b5 + Oxygen + 2 H+ <=> 7-Dehydrocholesterol + 2 Ferricytochrome b5 + 2 H2O (R07215, EC 1.14.19.20). Catalysed by Delta7-sterol 5-desaturase: A0128_16330.
- UDP-glucose <=> D-Glucose 1-phosphate. UTP + D-Glucose 1-phosphate <=> Diphosphate + UDP-glucose (R00289, EC 2.7.7.9). Catalysed by UTP--glucose-1-phosphate uridylyltransferase: A0128_20840.
- Sucrose <=> D-Fructose. Sucrose + H2O <=> D-Fructose + D-Glucose (R00801, EC 3.2.1.20). Catalysed by alpha-glucosidase: A0128_14370.
- Episterol + 2 Ferrocytochrome b5 + Oxygen + 2 H+ <=> 5,7,24(28)-Ergostatrienol + 2 Ferricytochrome b5 + 2 H2O (R07505). Catalysed by Delta7-sterol 5-desaturase: A0128_16330.
- Enzyme N6-(dihydrolipoyl)lysine + NAD+ <=> Enzyme N6-(lipoyl)lysine + NADH + H+ (R07618, EC 1.8.1.4). Catalysed by dihydrolipoyl dehydrogenase: A0128_05480, A0128_12175.

## Other genes on the map
- A0128_05620: phosphate acyltransferase [K03621; EC 2.3.1.274]

Name of this pathway: Biosynthesis of secondary metabolites - Leptospira tipperaryensis
KEGG pathway laj01110

## Modules complete in this genome
- Lysine biosynthesis, DAP aminotransferase pathway, aspartate => lysine (M00527)
- Valine/isoleucine biosynthesis, pyruvate => valine / 2-oxobutanoate => isoleucine (M00019)
- Cysteine biosynthesis, serine => cysteine (M00021)
- Tryptophan biosynthesis, chorismate => tryptophan (M00023)
- Pantothenate biosynthesis, valine/L-aspartate => pantothenate (M00119)
- Threonine biosynthesis, aspartate => homoserine => threonine (M00018)
- Leucine biosynthesis, 2-oxoisovalerate => 2-oxoisocaproate (M00432)
- dTDP-L-Rha biosynthesis, Glc-1P => dTDP-L-Rha (M00793)
